A KEGG organism pathway
Organism: Staphylococcus aureus subsp. aureus ECT-R 2 (MSSA) (Prokaryotes > Bacteria > Bacilli > Staphylococcus)
Genes are placed on KEGG's reference pathway by orthology. The organism may not use every step.

Reaction sequence 1:
Step 1: Phosphoenolpyruvate + D-Erythrose 4-phosphate => 2-Dehydro-3-deoxy-D-arabino-heptonate 7-phosphate. Phosphoenolpyruvate + D-Erythrose 4-phosphate + H2O <=> 2-Dehydro-3-deoxy-D-arabino-heptonate 7-phosphate + Orthophosphate (R01826, EC 2.5.1.54). Catalysed by 3-deoxy-7-phosphoheptulonate synthase / chorismate mutase: aroA (ECTR2_1577).
Step 2: 2-Dehydro-3-deoxy-D-arabino-heptonate 7-phosphate => 3-Dehydroquinate. 2-Dehydro-3-deoxy-D-arabino-heptonate 7-phosphate <=> 3-Dehydroquinate + Orthophosphate (R03083, EC 4.2.3.4). Catalysed by 3-dehydroquinate synthase: aroB (ECTR2_1319).
Step 3: 3-Dehydroquinate <=> 3-Dehydroshikimate. 3-Dehydroquinate <=> 3-Dehydroshikimate + H2O (R03084, EC 4.2.1.10). Catalysed by 3-dehydroquinate dehydratase I: aroD (ECTR2_755).
Step 4: 3-Dehydroshikimate <=> Shikimate. Shikimate + NADP+ <=> 3-Dehydroshikimate + NADPH + H+ (R02413, EC 1.1.1.25). Catalysed by shikimate dehydrogenase: aroE (ECTR2_1445).
Step 5: Shikimate => Shikimate 3-phosphate. ATP + Shikimate <=> ADP + Shikimate 3-phosphate (R02412, EC 2.7.1.71). Catalysed by shikimate kinase: ECTR2_1389.
Step 6: Shikimate 3-phosphate <=> 5-O-(1-Carboxyvinyl)-3-phosphoshikimate. Phosphoenolpyruvate + Shikimate 3-phosphate <=> Orthophosphate + 5-O-(1-Carboxyvinyl)-3-phosphoshikimate (R03460, EC 2.5.1.19). Catalysed by 3-phosphoshikimate 1-carboxyvinyltransferase: aroA (ECTR2_1318).
Step 7: 5-O-(1-Carboxyvinyl)-3-phosphoshikimate => Chorismate. 5-O-(1-Carboxyvinyl)-3-phosphoshikimate <=> Chorismate + Orthophosphate (R01714, EC 4.2.3.5). Catalysed by chorismate synthase: aroC (ECTR2_1320).

Reaction sequence 2:
Step 1: Chorismate => Anthranilate. Chorismate + Ammonia <=> Anthranilate + Pyruvate + H2O (R00985, EC 4.1.3.27). Catalysed by anthranilate synthase component I: ECTR2_1224; anthranilate synthase component II: ECTR2_1225. Alternatively: Chorismate + L-Glutamine <=> Anthranilate + Pyruvate + L-Glutamate (R00986, EC 4.1.3.27). Catalysed by anthranilate synthase component I: ECTR2_1224; anthranilate synthase component II: ECTR2_1225.
Step 2: Anthranilate <=> N-(5-Phospho-D-ribosyl)anthranilate. N-(5-Phospho-D-ribosyl)anthranilate + Diphosphate <=> Anthranilate + 5-Phospho-alpha-D-ribose 1-diphosphate (R01073, EC 2.4.2.18). Catalysed by anthranilate phosphoribosyltransferase: trpD (ECTR2_1226).
Step 3: N-(5-Phospho-D-ribosyl)anthranilate <=> 1-(2-Carboxyphenylamino)-1-deoxy-D-ribulose 5-phosphate (R03509, EC 5.3.1.24). Catalysed by phosphoribosylanthranilate isomerase: ECTR2_1228.
Step 4: 1-(2-Carboxyphenylamino)-1-deoxy-D-ribulose 5-phosphate <=> Indoleglycerol phosphate. 1-(2-Carboxyphenylamino)-1-deoxy-D-ribulose 5-phosphate <=> Indoleglycerol phosphate + CO2 + H2O (R03508, EC 4.1.1.48). Catalysed by indole-3-glycerol phosphate synthase: ECTR2_1227.
Step 5: Indoleglycerol phosphate <=> L-Tryptophan. L-Serine + Indoleglycerol phosphate <=> L-Tryptophan + D-Glyceraldehyde 3-phosphate + H2O (R02722, EC 4.2.1.20). Catalysed by tryptophan synthase alpha chain: trpA (ECTR2_1230); tryptophan synthase beta chain: trpB (ECTR2_1229).

Reaction sequence 3:
Step 1: Chorismate <=> Prephenate (R01715, EC 5.4.99.5). Catalysed by chorismate mutase: ECTR2_1491; 3-deoxy-7-phosphoheptulonate synthase / chorismate mutase: aroA.
Step 2: Prephenate => Phenylpyruvate. Prephenate <=> Phenylpyruvate + H2O + CO2 (R01373, EC 4.2.1.51). Catalysed by prephenate dehydratase: ECTR2_1787.
Step 3: Phenylpyruvate <=> L-Phenylalanine. L-Phenylalanine + 2-Oxoglutarate <=> Phenylpyruvate + L-Glutamate (R00694, EC 2.6.1.9). Catalysed by histidinol-phosphate aminotransferase: ECTR2_2530, hisC (ECTR2_674).

Reaction sequence 4:
Step 1: Chorismate <=> Prephenate. Reaction R01715 (ECTR2_1491, aroA), as in step 1 of reaction sequence 3.
Step 2: Prephenate <=> 3-(4-Hydroxyphenyl)pyruvate. Prephenate + NAD+ <=> 3-(4-Hydroxyphenyl)pyruvate + CO2 + NADH + H+ (R01728, EC 1.3.1.12). Catalysed by prephenate dehydrogenase: ECTR2_1222.
Step 3: 3-(4-Hydroxyphenyl)pyruvate <=> L-Tyrosine. L-Tyrosine + 2-Oxoglutarate <=> 3-(4-Hydroxyphenyl)pyruvate + L-Glutamate (R00734, EC 2.6.1.9). Catalysed by histidinol-phosphate aminotransferase: ECTR2_2530, hisC.

Further reactions:
- L-Arogenate => L-Phenylalanine. L-Arogenate <=> L-Phenylalanine + H2O + CO2 (R00691, EC 4.2.1.51). Catalysed by prephenate dehydratase: ECTR2_1787.
- Indoleglycerol phosphate <=> Indole. Indoleglycerol phosphate <=> Indole + D-Glyceraldehyde 3-phosphate (R02340, EC 4.2.1.20). Catalysed by tryptophan synthase alpha chain: trpA; tryptophan synthase beta chain: trpB.
- Indole => L-Tryptophan. L-Serine + Indole <=> L-Tryptophan + H2O (R00674, EC 4.2.1.20). Catalysed by tryptophan synthase alpha chain: trpA; tryptophan synthase beta chain: trpB.

The pathway described above: Phenylalanine, tyrosine and tryptophan biosynthesis - Staphylococcus aureus subsp. aureus ECT-R 2 (MSSA)
KEGG pathway suc00400
Class: Metabolism > Amino acid metabolism

Modules complete in this genome:
- Shikimate pathway, phosphoenolpyruvate + erythrose-4P => chorismate (M00022)
- Tryptophan biosynthesis, chorismate => tryptophan (M00023)
